Results_151006_Anaerobic_0.25_iMM904_NADcorrected_1127_FTHFLm_Rintala_Anaerobic (tlawrence3/Tasmanian-Devil): Complex Alcohol Metabolism
Organism: Saccharomyces cerevisiae S288C
5 reactions and 11 genes.
The model file names no subsystems; reactions are grouped by the subsystem or pathway that their identifiers have in BiGG, VMH, KEGG or MetaCyc, so a group may be only a fragment of its pathway.

1. 3 Methyl 2 oxobutanoate decarboxylase (R_3MOBDC), EC 4.1.1.72
   3 Methyl 2 oxobutanoate + H -> 2_methylpropanal + CO2  (cytosol)
   Genes: PDC5 [YLR134W] or PDC1 [YLR044C] or (PDC6 [YGR087C] and PDC6 [YGR087C])

2. Aldehyde dehydrogenase  isobutyl alcohol  NAD (R_ALCD23xi), EC 1.1.1.1
   2_methylpropanal + H + Nicotinamide adenine dinucleotide reduced -> isobutyl_alcohol + NAD+  (cytosol)
   Genes: ADH4 [YGL256W] or ADH5 [YBR145W] or SFA1 [YDL168W] or ADH1 [YOL086C] or ADH2 [YMR303C]

3. 3 Methyl 2 oxopentanoate decarboxylase (R_3MOPDC), EC 4.1.1.72
   S 3 Methyl 2 oxopentanoate + H -> 2_methylbutyraldehyde + CO2  (cytosol)
   Genes: PDC1 [YLR044C] or THI3 [YDL080C] or PDC5 [YLR134W] or PDC6 [YGR087C] or ARO10 [YDR380W]

4. Aldehyde dehydrogenase  2 methylbutanol  NAD   mitochondrial (R_ALCD22xim), EC 1.1.1.1, 1.1.1.2
   2_methylbutyraldehyde + H + Nicotinamide adenine dinucleotide reduced -> 2 methyl 1 butanol + NAD+  (mitochondrion)
   Genes: ADH3 [YMR083W]

5. Aldehyde dehydrogenase  isobutyl alcohol  NAD   mitochondrial (R_ALCD23xim), EC 1.1.1.1
   2_methylpropanal + H + Nicotinamide adenine dinucleotide reduced -> isobutyl_alcohol + NAD+  (mitochondrion)
   Genes: ADH3 [YMR083W]

Genes: PDC5, PDC1, PDC6, THI3, ARO10, ADH3, ADH4, ADH5, SFA1, ADH1, ADH2